Arginine and proline metabolism in an organism or community that the file does not name
Subsystem of AAA027D23_SEED_model (celawson87/reverseEcology), a genome-scale metabolic model of an organism or community that the file does not name. It holds 12 reactions and 17 genes.
The model file names no subsystems; reactions are grouped by the subsystem or pathway that their identifiers have in BiGG, VMH, KEGG or MetaCyc, so a group may be only a fragment of its pathway.

reaction | equation | compartment | EC | gene rule | PMID
rxn01637_c0: N2-Acetyl-L-ornithine:2-oxoglutarate aminotransferase | 2-Oxoglutarate + N-Acetylornithine <-> 2-Acetamido-5-oxopentanoate + L-Glutamate | cytosol_0 | 2.6.1.11 | AAA027D23_CDS_1458 | -
rxn00179_c0: ATP:L-glutamate 5-phosphotransferase | H+ + ATP + L-Glutamate <-> L-Glutamyl 5-phosphate + ADP | cytosol_0 | 2.7.2.11 | AAA027D23_CDS_1928 or AAA027D23_CDS_1496 | -
rxn02373_c0: L-Glutamate-5-semialdehyde:NADP+ 5-oxidoreductase (phosphorylationg) | L-Glutamyl 5-phosphate + NADPH -> L-Glutamate5-semialdehyde + NADP + Phosphate | cytosol_0 | 1.2.1.41 | AAA027D23_CDS_1497 or AAA027D23_CDS_1927 | -
rxn00183_c0: L-Glutamate 5-semialdehyde:NAD+ oxidoreductase | L-Glutamate5-semialdehyde + H2O + NAD -> 2 H+ + NADH + L-Glutamate | cytosol_0 | 1.5.1.12 | AAA027D23_CDS_1567 | -
rxn00192_c0: Acetyl-CoA:L-glutamate N-acetyltransferase | L-Glutamate + Acetyl-CoA -> H+ + N-Acetyl-L-glutamate + CoA | cytosol_0 | 2.3.1.1 | AAA027D23_CDS_2205 | -
rxn02374_c0: L-glutamate 5-semialdehyde dehydratase (spontaneous) | L-Glutamate5-semialdehyde -> H+ + H2O + 1-Pyrroline-5-carboxylate | cytosol_0 | - | unknown gene | -
rxn00933_c0: L-Proline racemase | L-Proline <-> D-Proline | cytosol_0 | 5.1.1.4 | AAA027D23_CDS_1504 or AAA027D23_CDS_1920 | -
rxn01459_c0: 4-Aminobutyraldehyde:NAD+ oxidoreductase | 4-Aminobutanal + NADP + H2O -> 2 H+ + GABA + NADPH | cytosol_0 | 1.2.1.3 | AAA027D23_CDS_1976 or AAA027D23_CDS_1806 or AAA027D23_CDS_2075 or AAA027D23_CDS_1333 | -
rxn01851_c0: 4-aminobutanal:NAD+ 1-oxidoreductase | 4-Aminobutanal + H2O + NAD -> 2 H+ + NADH + GABA | cytosol_0 | 1.2.1.3 | AAA027D23_CDS_1884 or (AAA027D23_CDS_1976 or AAA027D23_CDS_1806 or AAA027D23_CDS_2075 or AAA027D23_CDS_1333) | -
rxn00469_c0: N2-Acetyl-L-ornithine amidohydrolase | H2O + N-Acetylornithine <-> Ornithine + Acetate | cytosol_0 | 3.5.1.14 | AAA027D23_CDS_1785 | -
rxn01019_c0: Carbamoyl-phosphate:L-ornithine carbamoyltransferase | Ornithine + Carbamoylphosphate -> 2 H+ + Phosphate + Citrulline | cytosol_0 | 2.1.3.3 | AAA027D23_CDS_1883 | -
rxn00858_c0: Agmatine amidinohydrolase | H2O + Agmatine -> Putrescine + Urea | cytosol_0 | 3.5.3.11 | AAA027D23_CDS_2048 | -

Genes: AAA027D23_CDS_1458, AAA027D23_CDS_1567, AAA027D23_CDS_1504, AAA027D23_CDS_1920, AAA027D23_CDS_1497, AAA027D23_CDS_1927, AAA027D23_CDS_1928, AAA027D23_CDS_1496, AAA027D23_CDS_1976, AAA027D23_CDS_1806, AAA027D23_CDS_2075, AAA027D23_CDS_1333, AAA027D23_CDS_2205, AAA027D23_CDS_1884, AAA027D23_CDS_1883, AAA027D23_CDS_1785, AAA027D23_CDS_2048